Cardiolipin Biosynthesis CL(a-13:0/a-13:0/a-17:0/i-12:0)[rac] (SMP0541452)

Organism: Bos taurus
Category: Metabolite Pathway / Metabolic
Propagated by homology from SMP0356217

Reactions among these elements:
1. Dihydroxyacetone phosphate + NADH => Glycerol 3-phosphate + NAD; catalysed by Glycerol-3-phosphate dehydrogenase [NAD(+)], cytoplasmic (GPD1)
2. Anteisotridecanoyl-CoA + Glycerol 3-phosphate => Coenzyme A + LysoPA(a-13:0/0:0); catalysed by Glycerol-3-phosphate acyltransferase
3. LysoPA(a-13:0/0:0) + Anteisotridecanoyl-CoA => PA(a-13:0/a-13:0) + Coenzyme A; catalysed by 1-Acyl-sn-glycerol-3-phosphate acyltransferase epsilon
4. Cytidine triphosphate + PA(a-13:0/a-13:0) => Pyrophosphate + CDP-DG(a-13:0/a-13:0); catalysed by Phosphatidate cytidylyltransferase 2
5. CDP-DG(a-13:0/a-13:0) + Glycerol 3-phosphate => PGP(a-13:0/a-13:0) + Cytidine monophosphate; catalysed by CDP-diacylglycerol--glycerol-3-phosphate 3-phosphatidyltransferase, mitochondrial

Proteins:
Glycerol-3-phosphate dehydrogenase [NAD(+)], cytoplasmic (GPD1, Q5EA88); Glycerol-3-phosphate dehydrogenase [NAD(+)], cytoplasmic (GPD1, Q2HJE6); Phosphatidate cytidylyltransferase 2 (CDS2, A0JNC1); CDP-diacylglycerol--glycerol-3-phosphate 3-phosphatidyltransferase, mitochondrial (PGS1, Q2KJ28); Glycerol-3-phosphate acyltransferase; 1-Acyl-sn-glycerol-3-phosphate acyltransferase epsilon; Phosphatidylglycerophosphatase and protein-tyrosine phosphatase 1; Cardiolipin synthase

Genes in the diagram:
GPAM, AGPAT4, PTPMT1, CRLS1

Metabolites:
Anteisotridecanoyl-CoA; CDP-DG(a-13:0/a-13:0); CDP-DG(a-17:0/i-12:0); Coenzyme A; Cytidine monophosphate; Cytidine triphosphate; Dihydroxyacetone phosphate; Glycerol 3-phosphate; Hydrogen Ion; LysoPA(a-13:0/0:0); NAD; NADH; PA(a-13:0/a-13:0); PG(16:0/16:0); PGP(a-13:0/a-13:0); Phosphate; Pyrophosphate; Water

Summary:
Cardiolipin (CL) is an important component of the inner mitochondrial membrane where it constitutes about 20% of the total lipid composition. It is essential for the optimal function of numerous enzymes that are involved in mitochondrial energy metabolism (Wikipedia). Cardiolipin biosynthesis occurs mainly in the mitochondria, but there also exists an alternative synthesis route for CDP-diacylglycerol that takes place in the endoplasmic reticulum. This second route may supplement this pathway. All membrane-localized enzymes are coloured dark green in the image. First, dihydroxyacetone phosphate (or glycerone phosphate) from glycolysis is used by the cytosolic enzyme glycerol-3-phosphate dehydrogenase [NAD(+)] to synthesize sn-glycerol 3-phosphate. Second, the mitochondrial outer membrane enzyme glycerol-3-phosphate acyltransferase esterifies an acyl-group to the sn-1 position of sn-glycerol 3-phosphate to form 1-acyl-sn-glycerol 3-phosphate (lysophosphatidic acid or LPA). Third, the enzyme 1-acyl-sn-glycerol-3-phosphate acyltransferase converts LPA into phosphatidic acid (PA or 1,2-diacyl-sn-glycerol 3-phosphate) by esterifying an acyl-group to the sn-2 position of the glycerol backbone. PA is then transferred to the inner mitochondrial membrane to continue cardiolipin synthesis. Fourth, magnesium-dependent phosphatidate cytidylyltransferase catalyzes the conversion of PA into CDP-diacylglycerol. Fifth, CDP-diacylglycerol--glycerol-3-phosphate 3-phosphatidyltransferase synthesizes phosphatidylglycerophosphate (PGP). Sixth, phosphatidylglycerophosphatase and protein-tyrosine phosphatase dephosphorylates PGP to form phosphatidylglycerol (PG). Last, cardiolipin synthase catalyzes the synthesis of cardiolipin by transferring a phosphatidyl group from a second CDP-diacylglycerol to PG. It requires a divalent metal cation cofactor.

References:
PMID 16305752, PMID 16276094, PMID 19393038